GCA_003697165.2 (dienerlab/2026_strain_course): 2-deoxy-D-ribose degradation II
Organism: an organism or community that the file does not name
21 reactions and 6 genes.

- CoA + 3-Oxoadipyl-CoA => Acetyl-CoA + Succinyl-CoA in the cytosol. Succinyl-CoA:acetyl-CoA C-acyltransferase (EC 2.3.1.16, 2.3.1.9), encoded by CP033092_2_1500 or CP033092_2_1614 or CP033092_2_4437 or CP033092_2_934.
- 2 Acetyl-CoA <=> CoA + Acetoacetyl-CoA in the cytosol. Acetyl-CoA:acetyl-CoA C-acetyltransferase (EC 2.3.1.16, 2.3.1.9), encoded by CP033092_2_1500 or CP033092_2_1614 or CP033092_2_4437 or CP033092_2_934.
- Acetyl-CoA + Propionyl-CoA <=> CoA + 2-Methylacetoacetyl-CoA in the cytosol. acetyl-CoA:propanoyl-CoA 2-C-acetyltransferase (EC 2.3.1.16, 2.3.1.9), encoded by CP033092_2_1500 or CP033092_2_1614 or CP033092_2_4437 or CP033092_2_934.
- Acetyl-CoA + Butyryl-CoA <=> CoA + 3-Oxohexanoyl-CoA in the cytosol. butanoyl-CoA:acetyl-CoA C-butanoyltransferase (EC 2.3.1.16, 2.3.1.9), encoded by CP033092_2_1500 or CP033092_2_1614 or CP033092_2_4437 or CP033092_2_934.
- Acetyl-CoA + Octanoyl-CoA <=> CoA + 3-Oxodecanoyl-CoA in the cytosol. Octanoyl-CoA:acetyl-CoA C-acyltransferase (EC 2.3.1.16, 2.3.1.9), encoded by CP033092_2_1500 or CP033092_2_1614 or CP033092_2_4437 or CP033092_2_934.
- Acetyl-CoA + Myristoyl-CoA <=> CoA + 3-Oxopalmitoyl-CoA in the cytosol. myristoyl-CoA:acetylCoA C-myristoyltransferase (EC 2.3.1.16, 2.3.1.9), encoded by CP033092_2_1500 or CP033092_2_1614 or CP033092_2_4437 or CP033092_2_934.
- Acetyl-CoA + Decanoyl-CoA <=> CoA + 3-Oxododecanoyl-CoA in the cytosol. Decanoyl-CoA:acetyl-CoA C-acyltransferase (EC 2.3.1.16, 2.3.1.9), encoded by CP033092_2_1500 or CP033092_2_1614 or CP033092_2_4437 or CP033092_2_934.
- Acetyl-CoA + Hexanoyl-CoA <=> CoA + 3-Oxooctanoyl-CoA in the cytosol. Hexanoyl-CoA:acetyl-CoA C-acyltransferase (EC 2.3.1.16, 2.3.1.9), encoded by CP033092_2_1500 or CP033092_2_1614 or CP033092_2_4437 or CP033092_2_934.
- CoA + Benzoyl acetyl-CoA <=> H+ + Acetyl-CoA + Benzoyl-CoA in the cytosol. rxn03796 (EC 2.3.1.16, 2.3.1.9), encoded by CP033092_2_1500 or CP033092_2_1614 or CP033092_2_4437 or CP033092_2_934.
- Acetyl-CoA + Acyl-CoA <=> CoA + 3-Oxoacyl-CoA in the cytosol. Acyl-CoA:acetyl-CoA C-acyltransferase (EC 2.3.1.16, 2.3.1.9), encoded by CP033092_2_1500 or CP033092_2_1614 or CP033092_2_4437 or CP033092_2_934.
- Acetyl-CoA + Lauroyl-CoA <=> CoA + 3-Oxotetradecanoyl-CoA in the cytosol. Lauroyl-CoA:acetyl-CoA C-acyltransferase (EC 2.3.1.16, 2.3.1.9), encoded by CP033092_2_1500 or CP033092_2_1614 or CP033092_2_4437 or CP033092_2_934.
- Acetyl-CoA + OPC6-CoA <=> CoA + 3-Oxo-OPC8-CoA in the cytosol. rxn07681 (EC 2.3.1.16, 2.3.1.9), encoded by CP033092_2_1500 or CP033092_2_1614 or CP033092_2_4437 or CP033092_2_934.
- Acetyl-CoA + OPC4-CoA <=> CoA + 3-Oxo-OPC6-CoA in the cytosol. rxn07685 (EC 2.3.1.16, 2.3.1.9), encoded by CP033092_2_1500 or CP033092_2_1614 or CP033092_2_4437 or CP033092_2_934.
- Acetyl-CoA + (+)-7-Isojasmonic acid CoA <=> CoA + 3-Oxo-OPC4-CoA in the cytosol. rxn07689 (EC 2.3.1.16, 2.3.1.9), encoded by CP033092_2_1500 or CP033092_2_1614 or CP033092_2_4437 or CP033092_2_934.
- Acetyl-CoA + (4Z,7Z,10Z,13Z,16Z,19Z)-Docosahexaenoyl-CoA <=> CoA + (6Z,9Z,12Z,15Z,18Z,21Z)-3-Oxotetracosahexa-6,9,12,15,18,21-enoyl-CoA in the cytosol. rxn07727 (EC 2.3.1.16, 2.3.1.9), encoded by CP033092_2_1500 or CP033092_2_1614 or CP033092_2_4437 or CP033092_2_934.
- Acetyl-CoA + (4Z,7Z,10Z,13Z,16Z)-Docosapentaenoyl-CoA <=> CoA + (6Z,9Z,12Z,15Z,18Z)-3-Oxotetracosapenta-6,9,12,15,18-enoyl-CoA in the cytosol. rxn07743 (EC 2.3.1.16, 2.3.1.9), encoded by CP033092_2_1500 or CP033092_2_1614 or CP033092_2_4437 or CP033092_2_934.
- CoA + 7-Methyl-3-oxo-6-octenoyl-CoA <=> Acetyl-CoA + 5-Methylhex-4-enoyl-CoA in the cytosol. 7-methyl-3-oxo-6-octenoyl-CoA:acetyl-CoA C-acyltransferase (EC 2.3.1.16, 2.3.1.9), encoded by CP033092_2_1500 or CP033092_2_1614 or CP033092_2_4437 or CP033092_2_934.
- CoA + 5-Methyl-3-oxo-4-hexenoyl-CoA <=> H+ + Acetyl-CoA + Dimethylacryloyl-CoA in the cytosol. 3-methylcrotonyl-CoA:acetyl-CoA C-acyltransferase (EC 2.3.1.16, 2.3.1.9), encoded by CP033092_2_1500 or CP033092_2_1614 or CP033092_2_4437 or CP033092_2_934.
- CoA + 3alpha,7alpha-Dihydroxy-5beta-24-oxocholestanoyl-CoA => Propionyl-CoA + Chenodeoxyglycocholoyl-CoA in the cytosol. acetyl-CoA C-acyltransferase, putative / 3-ketoacyl-CoA thiolase, putative (EC 2.3.1.16, 2.3.1.9), encoded by CP033092_2_1500 or CP033092_2_1614 or CP033092_2_4437 or CP033092_2_934.
- ATP + Glycerate => H+ + ADP + 2-Phospho-D-glycerate in the cytosol. ATP:(R)-glycerate 2-phosphotransferase (EC 2.7.1.165), encoded by CP033092_2_3287 or CP033092_2_587.
- CoA + 3-Oxostearoyl-CoA => H+ + Acetyl-CoA + Palmitoyl-CoA in the cytosol. 3-ketoacyl-CoA thiolase (EC 2.3.1.16, 2.3.1.9), encoded by CP033092_2_1500 or CP033092_2_1614 or CP033092_2_4437 or CP033092_2_934.